One subsystem of 1768.39 (emmamglass/ProbioticsAndWomensHealth), a genome-scale metabolic model of Mycobacterium kansasii: 6 reactions and 12 genes.
The model file names no subsystems; reactions are grouped by the subsystem or pathway that their identifiers have in BiGG, VMH, KEGG or MetaCyc, so a group may be only a fragment of its pathway.
Gene identifiers with a prefix, such as cmb:CSW64_04910, appear to be sequence matches in KEGG and can belong to other species.

reaction | equation | compartment | EC | gene rule | PMID
Undecaprenyl-diphosphate phosphohydrolase | Bactoprenyl diphosphate + H2O -> Undecaprenylphosphate + Phosphate + 2 H+ | cytosol | 3.6.1.27 | cmb:CSW64_04910 or elim:B2M23_15420 or mkn:MKAN_02370 or dex:HWD60_11190 | -
Udpmurac(Oyl-L-Ala-D-Gamma-Glu-L-Lys-D-Ala-D-Ala):Undecaprenyl-Phosphate Phospho-N-Acetylmuramoyl-Pentapeptide-Transferase | UDPMurAc(oyl-L-Ala-D-gamma-Glu-L-Lys-D-Ala-D-Ala) + Undecaprenylphosphate <-> UMP + MurAc(oyl-L-Ala-D-gamma-Glu-L-Lys-D-Ala-D-Ala)-diphospho- undecaprenol | cytosol | 2.7.8.13 | mkn:MKAN_02705 | -
Udp-N-Acetylmuramoyl-L-Alanyl-Gamma-D-Glutamyl-Meso-2,6-Diaminopimeloyl-D-Alanyl-D-Alanine:Undecaprenyl-Phosphate Phospho-N-Acetylmuramoyl-Pentapeptide-Transferase | UDP-N-acetylmuramoyl-L-alanyl-D-glutamyl-6-carboxy-L-lysyl-D-alanyl- D-alanine + Undecaprenylphosphate <-> UMP + Undecaprenyl-diphospho-N-acetylmuramoyl-L-alanyl-D-glutamyl-meso-2-6-diaminopimeloyl-D-alanyl-D-alanine | cytosol | 2.7.8.13 | mkn:MKAN_02705 | -
Udp-N-Acetyl-D-Glucosamine:Undecaprenyl-Diphospho-N-Acetylmuramoyl-L-Alanyl-Gamma-D-Glutamyl-Meso-2,6-Diaminopimeloyl-D-Alanyl-D-Alanine 4-Beta-N-Acetylglucosaminlytransferase | Undecaprenyl-diphospho-N-acetylmuramoyl-L-alanyl-D-glutamyl-meso-2-6-diaminopimeloyl-D-alanyl-D-alanine + UDP-N-acetylglucosamine <-> Undecaprenyl-diphospho-N-acetylmuramoyl--N-acetylglucosamine-L-ala-D-glu-meso-2-6-diaminopimeloyl-D-ala-D-ala + UDP | cytosol | 2.4.1.227 | mkn:MKAN_02690 or lxy:O159_16300 | -
Udp-N-Acetyl-D-Glucosamine:N-Acetyl-Alpha-D-Muramyl(Oyl-L-Ala-Gamma-D-Glu-L-Lys-D-Ala-D-Ala)-Diphosphoundecaprenol 4-Beta-N-Acetylglucosaminlytransferase | MurAc(oyl-L-Ala-D-gamma-Glu-L-Lys-D-Ala-D-Ala)-diphospho- undecaprenol + UDP-N-acetylglucosamine <-> Undecaprenyl-diphospho-N-acetylmuramoyl-(N-acetylglucosamine)-L-alanyl-gamma-D-glutamyl-L-lysyl-D-alanyl-D-alanine + UDP | cytosol | 2.4.1.227 | mkn:MKAN_02690 or lxy:O159_16300 | -
Udp-N-Acetylmuramoyl-L-Alanyl-D-Glutamyl-L-Lysine:Alanyl-D-Alanine Ligase (Adp-Forming) | UDP-N-acetylmuramoyl-L-alanyl-D-glutamyl-L-lysine + ATP + Ala-Ala <-> UDP-N-acetylmuramoyl-L-alanyl-D-glutamyl-L-lysyl-D-alanyl-D-alanine + ADP + Phosphate + H+ | cytosol | 6.3.2.10 | dsf:UWK_01734 or halk:CUU95_12670 or mkn:MKAN_02710 or hmo:HM1_1592 or net:Neut_0908 | -

Subsystem: Peptidoglycan biosynthesis